One subsystem of 2702.92 (emmamglass/bacterialvaginosis_interactions), a genome-scale metabolic model of Gardnerella vaginalis: 4 reactions and 3 genes.
The model file names no subsystems; reactions are grouped by the subsystem or pathway that their identifiers have in BiGG, VMH, KEGG or MetaCyc, so a group may be only a fragment of its pathway.
Gene identifiers with a prefix, such as pstg:E8M01_18255, appear to be sequence matches in KEGG and can belong to other species.

1. vanillin:NAD oxidoreductase, EC 1.2.1.67
   Vanillin + H2O + NAD <-> Vanillate + NADH + 2 H+  (cytosol)
   Genes: pstg:E8M01_18255

2. Acylamide aminohydrolase, EC 3.5.1.4
   Benzamide + H2O -> Benzoate + NH3  (cytosol)
   Genes: lagg:B0E33_10030

3. nitrosobenzene:NADP+ oxidoreductase, EC 1.7.1.-
   Nitrobenzol + NADPH + H+ <-> Nitrosobenzene + H2O + NADP  (cytosol)
   Genes: ag:AAK26512

4. hydroxylaminobenzene:NADP+ oxidoreductase, EC 1.7.1.-
   NADPH + H+ + Nitrosobenzene <-> N-Hydroxyarylamine + NADP  (cytosol)
   Genes: ag:AAK26512

Subsystem: Aminobenzoate degradation